One subsystem of AGORA2 Escherichia coli PA42, a genome-scale metabolic model of Escherichia coli PA42, version 2.01: 4 reactions and 4 genes.

- L-Carnitinyl-CoA <-> crotonobetainyl-CoA + Water in the cytosol. Carnityl-CoA dehydratse (EC 4.2.1.149), encoded by ECPA42_RS24090.
- 2,3-Dihydroxybenzoate + ATP + proton -> (2,3-Dihydroxybenzoyl)adenylate + Diphosphate in the cytosol. 2,3-dihydroxybenzoate adenylate synthase (EC 2.7.7.58), encoded by ECPA42_RS21225.
- Nicotinamide adenine dinucleotide phosphate + Protein dithiol <-> proton + Nicotinamide adenine dinucleotide phosphate - reduced + Protein disulfide in the cytosol. NADPH protein-disulfide oxidoreductase, encoded by ECPA42_RS00615.
- Water + Peptide-L-methionine + Oxidized thioredoxin <-> Peptide-L-methionine (R)-S-oxide + Reduced thioredoxin in the cytosol. Peptide-methionine thioredoxin-disulfide S-oxidoreductase, encoded by ECPA42_RS13055.

Genes: ECPA42_RS24090, ECPA42_RS21225, ECPA42_RS00615, ECPA42_RS13055

Subsystem: Others